Glyoxylate and dicarboxylate metabolism in Bacteroides sp 4 1 36
Subsystem of AGORA2 Bacteroides sp 4 1 36, a genome-scale metabolic model of Bacteroides sp 4 1 36, version 2.01. It holds 4 reactions and 3 genes.

1. Glycolaldehyde Dehydrogenase, EC 1.2.1.21
   glycolaldehyde + H2O + NAD+ → glycolate + 2 H+ + NADH  (cytosol)
   Rhea 20004; KEGG R01333; MetaNetX MNXR100060

2. Glycolate dehydrogenase (NAD), EC 1.1.1.26
   glycolate + NAD+ ⇌ glyoxylate + H+ + NADH  (cytosol)

3. lacaldehyde reductase (S-propane-1,2-diol forming), EC 1.1.1.77
   H+ + (S)-lactaldehyde + NADH ⇌ (S)-propane-1,2-diol + NAD+  (cytosol)
   Genes: 457393.3.peg.875
   Rhea 15936; KEGG R02258; MetaNetX MNXR95714

4. Phosphoglycolate Phosphatase, EC 3.1.3.18
   2-phosphonatoglycolate(3-) + H2O → glycolate + phosphate  (cytosol)
   Genes: 457393.3.peg.3385 or 457393.3.peg.3810
   MetaNetX MNXR4193